Reactions with no subsystem in Clostridium butyricum (metagenomic species pangenome msp_0329) (part 3 of 3)
Subsystem of Gut microbiome atlas model msp_0329, a genome-scale metabolic model of Clostridium butyricum (metagenomic species pangenome msp_0329). It holds 547 reactions.

- H2O + alpha-L-Fucoside -> Alcohol + L-Fucose in the cytosol. alpha-L-fucoside fucohydrolase (EC 3.2.1.51), no gene assigned.
- (R)-3-Hydroxyacyl-CoA <-> H2O + cis-2,3-Dehydroacyl-CoA in the cytosol. (3R)-3-Hydroxyacyl-CoA hydro-lyase (EC 4.2.1.17), no gene assigned.
- S-Adenosyl-L-methionine + Phospholipid olefinic fatty acid -> S-Adenosyl-homocysteine + H+ + Phospholipid cyclopropane fatty acid in the cytosol. S-Adenosyl-L-methionine:unsaturated-phospholipid methyltransferase (EC 2.1.1.79), no gene assigned.
- H2O + GM3 -> Neu5Ac + LacCer in the cytosol. rxn06394 (EC 3.2.1.18), no gene assigned.
- Base Q + tRNA guanine -> H+ + Guanine + tRNA queuine in the cytosol. tRNA-guanine:queuine tRNA-ribosyltransferase (EC 2.4.2.29), no gene assigned.
- H2O + Monoamide of a dicarboxylic acid -> NH3 + Dicarboxylate in the cytosol. Monoamide of a dicarboxylic acid amidohydrolase (EC 3.5.1.3), no gene assigned.
- H2O + (S)-2-Haloacid <-> 2 H+ + Halide + (R)-2-Hydroxyacid in the cytosol. (S)-2-haloacid halidohydrolase (EC 3.8.1.2, 3.8.1.10), no gene assigned.
- NAD + Protein dithiol -> NADH + H+ + Protein disulfide in the cytosol. NADH:protein-disulfide oxidoreductase (EC 1.8.1.8), no gene assigned.
- NADP + Protein dithiol <-> NADPH + H+ + Protein disulfide in the cytosol. NADPH:protein-disulfide oxidoreductase (EC 1.8.1.8), no gene assigned.
- UDP-glucose + (Glycerophosphate)n <-> UDP + alpha-D-Glucosylpoly(glycerol phosphate) in the cytosol. UDPglucose:poly(glycerol-phosphate) alpha-D-glucosyltransferase (EC 2.4.1.52), no gene assigned.
- H2O + S-(2-Hydroxyacyl)glutathione -> GSH + 2-Hydroxy carboxylate in the cytosol. S-(2-Hydroxyacyl)glutathione hydrolase (EC 3.1.2.6), no gene assigned.
- 2 GSH + 2 H+ + Arsenate <-> H2O + Oxidized glutathione + Arsenite in the cytosol. arsenate reductase (EC 1.20.4.1), no gene assigned.
- NADH + H+ + Oxidized glutathione -> NAD + 2 GSH in the cytosol. glutathione:NAD+ oxidoreductase (EC 1.8.1.7), no gene assigned.
- H2O + N-Substituted aminoacyl-tRNA -> H+ + tRNA + N-Substituted amino acid in the cytosol. Aminoacyl-tRNA aminoacylhydrolase (EC 3.1.1.29), no gene assigned.
- H2O + DGDG -> Galactose + MGDG in the cytosol. Digalactosyl-diacylglycerol galactohydrolase (EC 3.2.1.22), no gene assigned.
- UDP-N-acetylglucosamine + N-Acetyl-D-glucosaminyldiphosphodolichol <-> UDP + Chitobiosyldiphosphodolichol in the cytosol. UDP-N-acetyl-D-glucosamine:N-acetyl-D-glucosaminyl diphosphodolichol (EC 2.4.1.141), no gene assigned.
- H2O + GD1a -> Neu5Ac + GM1 in the cytosol. rxn06760 (EC 3.2.1.18), no gene assigned.
- H2O + GM1 -> Galactose + GM2 in the cytosol. D-Galactosyl-N-acetyl-D-galactosaminyl-(N-acetylneuraminyl)-D- (EC 3.2.1.23), no gene assigned.
- H2O + GM2 -> Neu5Ac + GA2 in the cytosol. rxn06752 (EC 3.2.1.18), no gene assigned.
- H2O + Cyanoglycoside -> D-Glucose + Cyanohydrin in the cytosol. Cyanoglycoside glucohydrolase (EC 3.2.1.21), no gene assigned.
- cis-3-Chloro-2-propene-1-ol -> 2 H+ + cis-3-Chloroallyl aldehyde in the cytosol. rxn06889 (EC 1.1.1.1), no gene assigned.
- H2O + Formyl-L-methionyl peptide <-> Formate + H+ + Methionyl peptide in the cytosol. Formyl-L-methionyl peptide amidohydrolase (EC 3.5.1.88), no gene assigned.
- 2 H+ + O2- + Reduced rubredoxin <-> H2O2 + Oxidized rubredoxin in the cytosol. rubredoxin:superoxide oxidoreductase (EC 1.15.1.2), no gene assigned.
- H2O + H+ + N-Carbamoyl-L-amino acid <-> CO2 + NH3 + L-Amino acid in the cytosol. N-carbamoyl-L-amino acid amidohydrolase (EC 3.5.1.87), no gene assigned.
- H2O + Amide -> NH3 + Carboxylic acid in the cytosol. rxn07056 (EC 3.5.1.1, 3.5.1.2, 3.5.1.3, 3.5.1.4, 3.5.1.5, 3.5.1.6, 3.5.1.12, 3.5.1.19, 3.5.1.20, 3.5.1.29, 3.5.1.30, 3.5.1.35, 3.5.1.38, 3.5.1.42, 3.5.1.43, 3.5.1.44), no gene assigned.
- NH3 + Amide -> H2O + H+ + Amidines in the cytosol. rxn07059 (EC 3.5.3.5, 3.5.3.6, 3.5.3.9, 3.5.3.12, 3.5.3.13), no gene assigned.
- UDPglucuronate + N-Acetyl-beta-D-galactosaminyl-(1->4)-beta-D- glucuronosylproteoglycan <-> UDP + beta-D-Glucuronosyl-(1->3)-N-acetyl-beta-D-galactosaminyl-(1->4)- beta-D-glucuronosylproteoglycan in the cytosol. alpha-D-glucuronate:N-acetyl-beta-D-galactosaminyl-(1->4)-beta-D- (EC 2.4.1.226), no gene assigned.
- NADH + H+ + Chinone -> NAD + Quinol in the cytosol. NADH:quinone oxidoreductase (EC 1.6.5.2), no gene assigned.
- AMP + Riboflavin cyclic-4',5'-phosphate -> FAD in the cytosol. FAD AMP-lyase (cyclic-FMN-forming) (EC 4.6.1.15), no gene assigned.
- 2 GTP <-> 2 PPi + cdiGMP in the cytosol. rxn07846 (EC 4.6.1.-), no gene assigned.
- H2O + cdiGMP <-> 5'-Phosphoguanylyl(3'->5')guanosine in the cytosol. cyclic bis(3->5')diguanylate 3-guanylylhydrolase (EC 3.1.4.52), no gene assigned.
- NADPH + H+ + 3-oxo-cis-dodec-5-enoyl-[acyl-carrier protein] -> NADP + (R)-3-hydroxy-cis-dodec-5-enoyl-[acyl-carrier protein] in the cytosol. 3-oxoacyl-[acyl-carrier-protein] reductase (n-C12:1) (EC 1.1.1.100), no gene assigned.
- NADPH + H+ + 3-oxo-cis-myristol-7-eoyl-[acyl-carrier protein] -> NADP + (R)-3-hydroxy-cis-myristol-7-eoyl-[acyl-carrier protein] in the cytosol. 3-oxoacyl-[acyl-carrier-protein] reductase (n-C14:1) (EC 1.1.1.100), no gene assigned.
- NADPH + H+ + 3-oxo-cis-palm-9-eoyl-[acyl-carrier protein] -> NADP + (R)-3-hydroxy-cis-palm-9-eoyl-[acyl-carrier protein] in the cytosol. 3-oxoacyl-[acyl-carrier-protein] reductase (n-C16:1) (EC 1.1.1.100), no gene assigned.
- NADPH + H+ + 3-Oxooctadecanoyl-[acyl-carrier protein] -> NADP + R-3-Hydroxyoctadecanoyl-acyl-carrierprotein- in the cytosol. 3-oxoacyl-[acyl-carrier-protein] reductase (n-C18:0) (EC 1.1.1.100), no gene assigned.
- NADPH + H+ + 3-oxo-cis-vacc-11-enoyl-[acyl-carrier protein] -> NADP + (R)-3-hydroxy-cis-vacc-11-enoyl-[acyl-carrier protein] in the cytosol. 3-oxoacyl-[acyl-carrier-protein] reductase (n-C18:1) (EC 1.1.1.100), no gene assigned.
- NADPH + H+ + Acetoacetyl-ACP -> NADP + (R)-3-Hydroxyacyl-[acyl-carrier protein] in the cytosol. 3-oxoacyl-[acyl-carrier-protein] reductase (n-C4:0) (EC 1.1.1.100), no gene assigned.
- H2O + Arbutin-6P -> D-glucose-6-phosphate + Quinol in the cytosol. Arbutin 6-phosphate glucohydrolase (EC 3.2.1.86), no gene assigned.
- H2O + NAD + AIR -> NADH + 2 Formate + 4 H+ + 4-Amino-5-phosphomethyl-2-methylpyrimidine in the cytosol. 4-amino-2-methyl-5-phosphomethylpyrimidine synthetase, no gene assigned.
- S-Adenosyl-L-methionine + S + Dethiobiotin -> L-Methionine + H+ + BIOT + 5'-Deoxyadenosine in the cytosol. Biotin synthase (EC 2.8.1.6), no gene assigned.
- NADH + H+ + trans-3-cis-5-dodecenoyl-[acyl-carrier protein] -> NAD + cis-dodec-5-enoyl-[acyl-carrier protein] in the cytosol. enoyl-[acyl-carrier-protein] reductase (NADH) (n-C12:1) (EC 1.3.1.9), no gene assigned.
- NADH + H+ + trans-3-cis-7-myristoleoyl-[acyl-carrier protein] -> NAD + Tetradecenoyl-ACP in the cytosol. enoyl-[acyl-carrier-protein] reductase (NADH) (n-C14:1) (EC 1.3.1.9), no gene assigned.
- H2O + Tetradecenoyl-ACP -> H+ + ACP + tetradecenoate in the cytosol. fatty-acyl-ACP hydrolase (EC 3.1.2.14), no gene assigned.
- NADH + H+ + trans-3-cis-9-palmitoleoyl-[acyl-carrier protein] -> NAD + Hexadecenoyl-ACP in the cytosol. enoyl-[acyl-carrier-protein] reductase (NADH) (n-C16:1) (EC 1.3.1.9), no gene assigned.
- H2O + Hexadecenoyl-ACP -> H+ + ACP + hexadecenoate in the cytosol. fatty-acyl-ACP hydrolase (EC 3.1.2.14), no gene assigned.
- NADH + H+ + trans-octadec-2-enoyl-[acyl-carrier protein] -> NAD + Octadecanoyl-ACP in the cytosol. enoyl-[acyl-carrier-protein] reductase (NADH) (n-C18:0) (EC 1.3.1.9), no gene assigned.
- NADH + H+ + trans-3-cis-11-vacceoyl-[acyl-carrier protein] -> NAD + Octadecenoyl-ACP in the cytosol. enoyl-[acyl-carrier-protein] reductase (NADH) (n-C18:1) (EC 1.3.1.9), no gene assigned.
- H2O + Octadecenoyl-ACP -> H+ + ACP + octadecenoate in the cytosol. fatty-acyl-ACP hydrolase (EC 3.1.2.14), no gene assigned.
- H2O + (2E)-Octadecenoyl-CoA -> (S)-3-Hydroxyoctadecanoyl-CoA in the cytosol. 3-hydroxyacyl-CoA dehydratase (3-hydroxyoctadecanoyl-CoA) (EC 4.2.1.17), no gene assigned.
- ATP + CoA + H+ + Decanoate -> PPi + AMP + Decanoyl-CoA in the cytosol. fatty-acid-CoA ligase (decanoate transport via vectoral Co-A coupling) (EC 6.2.1.3), no gene assigned.
- ATP + CoA + H+ + Hexanoate -> PPi + AMP + Hexanoyl-CoA in the cytosol. fatty-acid-CoA ligase (hexanoate transport via vectoral Co-A coupling) (EC 6.2.1.3), no gene assigned.
- ATP + CoA + H+ + octanoate -> PPi + AMP + Octanoyl-CoA in the cytosol. fatty-acid-CoA ligase (octanoate transport via vectoral Co-A coupling) (EC 6.2.1.3), no gene assigned.
- H2O + Glycerophosphoserine -> L-Serine + Glycerol-3-phosphate in the cytosol. Glycerophosphodiester phosphodiesterase (Glycerophosphoserine) (EC 3.1.4.46), no gene assigned.
- L-Serine + CDP-diacylglycerol -> CMP + phosphatidylserine (Ecoli) in the cytosol. Phosphatidylserine syntase (Ecoli) (EC 2.7.8.8), no gene assigned.
- H+ + phosphatidylserine (Ecoli) -> CO2 + Phosphatidylethanolamine (Ecoli) in the cytosol. Phosphatidylserine decarboxylase (Ecoli) (EC 4.1.1.65), no gene assigned.
- H2O + 1-Acyl-sn-glycero-3-phosphoethanolamine dodecanoyl -> H+ + Glycerophosphoethanolamine + ddca in the cytosol. Lysophospholipase L1 (2-acylglycerophosphoethanolamine, n-C12:0) (periplasm) (EC 3.1.1.5), no gene assigned.
- H2O + 1-Acyl-sn-glycero-3-phosphoethanolamine tetradecanoyl -> H+ + Glycerophosphoethanolamine + Myristic acid in the cytosol. Lysophospholipase L1 (2-acylglycerophosphoethanolamine, n-C14:0) (periplasm) (EC 3.1.1.5), no gene assigned.
- H2O + 1-Acyl-sn-glycero-3-phosphoethanolamine tetradec-7-enoyl -> H+ + Glycerophosphoethanolamine + tetradecenoate in the cytosol. Lysophospholipase L1 (2-acylglycerophosphoethanolamine, n-C14:1) (periplasm) (EC 3.1.1.5), no gene assigned.
- H2O + 1-Acyl-sn-glycero-3-phosphoethanolamine hexadecanoyl -> H+ + Palmitate + Glycerophosphoethanolamine in the cytosol. Lysophospholipase L1 (2-acylglycerophosphoethanolamine, n-C16:0) (periplasm) (EC 3.1.1.5), no gene assigned.
- H2O + 1-Acyl-sn-glycero-3-phosphoethanolamine hexadec-9-enoyl -> H+ + Glycerophosphoethanolamine + hexadecenoate in the cytosol. Lysophospholipase L1 (2-acylglycerophosphoethanolamine, n-C16:1) (periplasm) (EC 3.1.1.5), no gene assigned.
- H2O + H+ + L-2-Lysophosphatidylethanolamine -> Glycerophosphoethanolamine + ocdca in the cytosol. Lysophospholipase L1 (2-acylglycerophosphoethanolamine, n-C18:0) (periplasm) (EC 3.1.1.5), no gene assigned.
- H2O + L-2-Lysophosphatidylethanolamine -> H+ + Glycerophosphoethanolamine + octadecenoate in the cytosol. Lysophospholipase L1 (2-acylglycerophosphoethanolamine, n-C18:1) (periplasm) (EC 3.1.1.5), no gene assigned.
- H2O + 1-Acyl-sn-glycero-3-phosphoglycerol dodecanoyl -> H+ + ddca + Glycerophosphoglycerol in the cytosol. Lysophospholipase L1 (2-acylglycerophosphoglycerol, n-C12:0) (periplasm) (EC 3.1.1.5), no gene assigned.
- H2O + Glycerophosphoglycerol -> Glycerol-3-phosphate + Glycerol in the cytosol. Glycerophosphodiester phosphodiesterase (Glycerophosphoglycerol) (EC 3.1.4.46), no gene assigned.
- H2O + 1-Acyl-sn-glycero-3-phosphoglycerol tetradecanoyl -> H+ + Glycerophosphoglycerol + Myristic acid in the cytosol. Lysophospholipase L1 (2-acylglycerophosphoglycerol, n-C14:0) (periplasm) (EC 3.1.1.5), no gene assigned.
- H2O + 1-Acyl-sn-glycero-3-phosphoglycerol tetradec-7-enoyl -> H+ + Glycerophosphoglycerol + tetradecenoate in the cytosol. Lysophospholipase L1 (2-acylglycerophosphoglycerol, n-C14:1) (periplasm) (EC 3.1.1.5), no gene assigned.
- H2O + 1-Acyl-sn-glycero-3-phosphoglycerol hexadecanoyl -> H+ + Palmitate + Glycerophosphoglycerol in the cytosol. Lysophospholipase L1 (2-acylglycerophosphoglycerol, n-C16:0) (periplasm) (EC 3.1.1.5), no gene assigned.
- H2O + 1-Acyl-sn-glycero-3-phosphoglycerol hexadec-9-enoyl -> H+ + Glycerophosphoglycerol + hexadecenoate in the cytosol. Lysophospholipase L1 (2-acylglycerophosphoglycerol, n-C16:1) (periplasm) (EC 3.1.1.5), no gene assigned.
- H2O + 1-Acyl-sn-glycero-3-phosphoglycerol octadecanoyl -> H+ + ocdca + Glycerophosphoglycerol in the cytosol. Lysophospholipase L1 (2-acylglycerophosphoglycerol, n-C18:0) (periplasm) (EC 3.1.1.5), no gene assigned.
- H2O + 1-Acyl-sn-glycero-3-phosphoglycerol octadec-11-enoyl -> H+ + Glycerophosphoglycerol + octadecenoate in the cytosol. Lysophospholipase L1 (2-acylglycerophosphoglycerol, n-C18:1) (periplasm) (EC 3.1.1.5), no gene assigned.
- H2O + 2-dodecanoyl-sn-glycerol 3-phosphate -> H+ + Glycerol-3-phosphate + ddca in the cytosol. Lysophospholipase L2 (2-acylglycerophosphotidate, n-C12:0) (EC 3.1.1.5), no gene assigned.
- H2O + 2-tetradecanoyl-sn-glycerol 3-phosphate -> H+ + Glycerol-3-phosphate + Myristic acid in the cytosol. Lysophospholipase L2 (2-acylglycerophosphotidate, n-C14:0) (EC 3.1.1.5), no gene assigned.
- H2O + 2-tetradec-7-enoyl-sn-glycerol 3-phosphate -> H+ + Glycerol-3-phosphate + tetradecenoate in the cytosol. Lysophospholipase L2 (2-acylglycerophosphotidate, n-C14:1) (EC 3.1.1.5), no gene assigned.
- H2O + 2-hexadecanoyl-sn-glycerol 3-phosphate -> H+ + Glycerol-3-phosphate + Palmitate in the cytosol. Lysophospholipase L2 (2-acylglycerophosphotidate, n-C16:0) (EC 3.1.1.5), no gene assigned.
- H2O + 2-hexadec-9-enoyl-sn-glycerol 3-phosphate -> H+ + Glycerol-3-phosphate + hexadecenoate in the cytosol. Lysophospholipase L2 (2-acylglycerophosphotidate, n-C16:1) (EC 3.1.1.5), no gene assigned.
- H2O + 2-octadecanoyl-sn-glycerol 3-phosphate -> H+ + Glycerol-3-phosphate + ocdca in the cytosol. Lysophospholipase L2 (2-acylglycerophosphotidate, n-C18:0) (EC 3.1.1.5), no gene assigned.
- H2O + 2-octadec-11-enoyl-sn-glycerol 3-phosphate -> H+ + Glycerol-3-phosphate + octadecenoate in the cytosol. Lysophospholipase L2 (2-acylglycerophosphotidate, n-C18:1) (EC 3.1.1.5), no gene assigned.
- H2O + 2-Acyl-sn-glycero-3-phosphoethanolamine dodecanoyl -> H+ + Glycerophosphoethanolamine + ddca in the cytosol. Lysophospholipase L2 (2-acylglycerophosphoethanolamine, n-C12:0) (EC 3.1.1.5), no gene assigned.
- H2O + 2-Acyl-sn-glycero-3-phosphoethanolamine tetradecanoyl -> H+ + Glycerophosphoethanolamine + Myristic acid in the cytosol. Lysophospholipase L2 (2-acylglycerophosphoethanolamine, n-C14:0) (EC 3.1.1.5), no gene assigned.
- H2O + 2-Acyl-sn-glycero-3-phosphoethanolamine tetradec-7-enoyl -> H+ + Glycerophosphoethanolamine + tetradecenoate in the cytosol. Lysophospholipase L2 (2-acylglycerophosphoethanolamine, n-C14:1) (EC 3.1.1.5), no gene assigned.
- H2O + 2-Acyl-sn-glycero-3-phosphoethanolamine (n-C16:0) -> H+ + Palmitate + Glycerophosphoethanolamine in the cytosol. Lysophospholipase L2 (2-acylglycerophosphoethanolamine, n-C16:0) (EC 3.1.1.5), no gene assigned.
- H2O + 2-Acyl-sn-glycero-3-phosphoethanolamine hexadec-9-enoyl -> H+ + Glycerophosphoethanolamine + hexadecenoate in the cytosol. Lysophospholipase L2 (2-acylglycerophosphoethanolamine, n-C16:1) (EC 3.1.1.5), no gene assigned.
- H2O + 2-Acyl-sn-glycero-3-phosphoethanolamine (n-C18:0) -> H+ + Glycerophosphoethanolamine + ocdca in the cytosol. Lysophospholipase L2 (2-acylglycerophosphoethanolamine, n-C18:0) (EC 3.1.1.5), no gene assigned.
- H2O + 2-Acyl-sn-glycero-3-phosphoethanolamine octadec-11-enoyl -> H+ + Glycerophosphoethanolamine + octadecenoate in the cytosol. Lysophospholipase L2 (2-acylglycerophosphoethanolamine, n-C18:1) (EC 3.1.1.5), no gene assigned.
- H2O + 2-Acyl-sn-glycero-3-phosphoglycerol dodecanoyl -> H+ + ddca + Glycerophosphoglycerol in the cytosol. Lysophospholipase L2 (2-acylglycerophosphoglycerol, n-C12:0) (EC 3.1.1.5), no gene assigned.
- H2O + 2-Acyl-sn-glycero-3-phosphoglycerol tetradecanoyl -> H+ + Glycerophosphoglycerol + Myristic acid in the cytosol. Lysophospholipase L2 (2-acylglycerophosphoglycerol, n-C14:0) (EC 3.1.1.5), no gene assigned.
- H2O + 2-Acyl-sn-glycero-3-phosphoglycerol tetradec-7-enoyl -> H+ + Glycerophosphoglycerol + tetradecenoate in the cytosol. Lysophospholipase L2 (2-acylglycerophosphoglycerol, n-C14:1) (EC 3.1.1.5), no gene assigned.
- H2O + 2-Acyl-sn-glycero-3-phosphoglycerol hexadecanoyl -> H+ + Palmitate + Glycerophosphoglycerol in the cytosol. Lysophospholipase L2 (2-acylglycerophosphoglycerol, n-C16:0) (EC 3.1.1.5), no gene assigned.
- H2O + 2-Acyl-sn-glycero-3-phosphoglycerol hexadec-9-enoyl -> H+ + Glycerophosphoglycerol + hexadecenoate in the cytosol. Lysophospholipase L2 (2-acylglycerophosphoglycerol, n-C16:1) (EC 3.1.1.5), no gene assigned.
- H2O + 2-Acyl-sn-glycero-3-phosphoglycerol octadecanoyl -> H+ + ocdca + Glycerophosphoglycerol in the cytosol. Lysophospholipase L2 (2-acylglycerophosphoglycerol, n-C18:0) (EC 3.1.1.5), no gene assigned.
- H2O + 2-Acyl-sn-glycero-3-phosphoglycerol octadec-11-enoyl -> H+ + Glycerophosphoglycerol + octadecenoate in the cytosol. Lysophospholipase L2 (2-acylglycerophosphoglycerol, n-C18:1) (EC 3.1.1.5), no gene assigned.
- ATP + L-Lysine + H+ + tRNA(Lys) -> PPi + AMP + L-Lysine-tRNA (Lys) in the cytosol. Lysyl-tRNA synthetase (EC 6.1.1.6), no gene assigned.
- H2O + two disacharide linked murein units, pentapeptide crosslinked tetrapeptide (A2pm->D-ala) (middle of chain) <-> Ala-Ala + two disacharide linked murein units, tripeptide crosslinked tetrapeptide (A2pm->D-ala) (middle of chain) in the cytosol. murein L,D-carboxypeptidase (murein5px4p) (periplasm) (EC 3.4.17.13), no gene assigned.
- H2O + two linked disacharide pentapeptide murein units (uncrosslinked, middle of chain) <-> Ala-Ala + two linked disacharide pentapeptide and tripeptide murein units (uncrosslinked, middle of chain) in the cytosol. murein L,D-carboxypeptidase (murein5p5p) (periplasm) (EC 3.4.17.13), no gene assigned.
- H2O + two disacharide linked murein units, pentapeptide corsslinked tripeptide (A2pm->A2pm) (middle of chain) <-> Ala-Ala + two disacharide linked murein units, tripeptide crosslinked tripeptide (A2pm->A2pm) (middle of chain) in the cytosol. murein L,D-carboxypeptidase (murein5px3p) (periplasm) (EC 3.4.17.13), no gene assigned.
- H2O + dIMP -> Phosphate + H+ + Deoxyinosine in the cytosol. 5'-nucleotidase (dIMP) (EC 3.1.3.5), no gene assigned.
- H2O + GTP -> H+ + Guanosine + Triphosphate in the cytosol. Nucleoside triphosphate tripolyhydrolase (EC 3.1.5.1), no gene assigned.
- 3-phosphoadenylylsulfate + glutaredoxin (reduced) -> Adenosine 3-5-bisphosphate + Sulfite + glutaredoxin (oxidized) in the cytosol. phosphoadenylyl-sulfate reductase (glutaredoxin) (EC 1.8.4.8), no gene assigned.
- H2O + Adenosine 3-5-bisphosphate -> Phosphate + AMP + H+ in the cytosol. Adenosine 3',5'-bisphosphate 3'(2')-phosphohydrolase (EC 3.1.3.7), no gene assigned.
- ATP + Phosphate + H+ <-> ADP + PPi in the cytosol. polyphosphate kinase (EC 2.7.4.1), no gene assigned.
- H2O + ATP + GTP + Sulfate -> Phosphate + PPi + GDP + APS in the cytosol. Sulfate adenyltransferase (EC 2.7.7.4), no gene assigned.
- H2O + UDP-N-acetylglucosamine -> UMP + N-Acetyl-D-glucosamine1-phosphate in the cytosol. UDP-N-acetyl-D-glucosamine pyrophosphohydrolase (periplasm) (EC 3.6.1.45), no gene assigned.
- H2O + UDP-galactose -> UMP + D-Galactose 1-phosphate in the cytosol. UDPgalactose pyrophosphohydrolase (EC 3.6.1.45), no gene assigned.
- H2O + UDPglucuronate -> UMP + D-Glucuronate 1-phosphate in the cytosol. UDP-D-glucuronate pyrophosphohydrolase (periplasm) (EC 3.6.1.45), no gene assigned.
- Amylose <-> Glycogen in the cytosol. 1,4-alpha-glucan branching enzyme (EC 2.4.1.18), no gene assigned.
- Phosphate + H+ + Glycogen <-> Glucose-1-phosphate + glycogen(n-1) in the cytosol. cpd00155 phosphorylase (EC 2.4.1.1), no gene assigned.
- Phosphate + H+ + branching glycogen <-> Glucose-1-phosphate + glycogen(n-1)branch in the cytosol. glycogen phosphorylase (EC 2.4.1.1), no gene assigned.
- ADPglucose + glycogen(n-1) <-> ADP + Glycogen in the cytosol. glycogen synthase (ADPGlc) (EC 2.4.1.21), no gene assigned.
- Glycogen <-> branching glycogen in the cytosol. 1,4-alpha-glucan branching enzyme (glycogen -> bglycogen) (EC 2.4.1.18), no gene assigned.
- UDP-glucose + glycogen(n-1) <-> UDP + Glycogen in the cytosol. glycogen synthase (UDPGlc) (EC 2.4.1.11), no gene assigned.
- 2-Methylcitrate -> Pyruvate + Succinate in the cytosol. methyisocitrate lyase, mitochondrial (EC 4.1.3.30), no gene assigned.
- NADH + L-Glutamyl 5-phosphate <-> NAD + Phosphate + L-Glutamate5-semialdehyde in the cytosol. glutamate-5-semialdehyde dehydrogenase (EC 1.2.1.41), no gene assigned.
- ATP + CoA + H+ + hexacosanoate -> PPi + AMP + Hexacosanoyl-CoA in the cytosol. fatty-acid--CoA ligase (n-C26:0), peroxisomal (EC 6.2.1.3), no gene assigned.
- ATP + CoA + H+ + tetracosanoate -> PPi + AMP + Lignoceroyl-CoA in the cytosol. fatty-acid--CoA ligase (n-C24:0), peroxisomal (EC 6.2.1.3), no gene assigned.
- H2O + Octadecynoyl-ACP -> H+ + ACP + octadecynoate in the cytosol. fatty-acyl-ACP hydrolase (EC 3.1.2.14), no gene assigned.
- ATP + CoA + H+ + octadecynoate -> PPi + AMP + Octadecynoyl-CoA in the cytosol. fatty-acid--CoA ligase (octadecynoate) (EC 6.2.1.3), no gene assigned.
- H2O + trans-Hexacos-2-enoyl-CoA <-> (S)-3-Hydroxyhexacosyl-CoA in the cytosol. 3-hydroxyacyl-CoA dehydratase (3-hydroxyhexacosyl-CoA), peroxisomal (EC 4.2.1.17), no gene assigned.
- S + Dethiobiotin -> 2 H+ + BIOT in the cytosol. biotin synthase (EC 2.8.1.6), no gene assigned.
- S-Adenosyl-L-methionine + Cytosine -> S-Adenosyl-homocysteine + H+ + 5-Methylcytosine in the cytosol. cytosine 5-methyltransferase (EC 2.1.1.37), no gene assigned.
- 2,3-Dihydroxy-3-methylvalerate -> H2O + (R)-2-Oxo-3-methylpentanoate in the cytosol. dihydroxy-acid dehydratase (2,3-dihydroxy-3-methylpentanoate) (EC 4.2.1.9), no gene assigned.
- Starch <-> Dextrin in the cytosol. alpha-amylase (EC 3.2.1.1), no gene assigned.
- 2 H2O + Arabinan <-> 3 L-Arabinose in the cytosol. alpha-N-arabinofuranosidase (EC 3.2.1.55), no gene assigned.
- H2O + Salicin-6P -> D-glucose-6-phosphate + Saligenin in the cytosol. Salicin 6-phosphate glucohydrolase (EC 3.2.1.86), no gene assigned.
- H2O + 1,4-beta-D-Xylan <-> Xylose in the cytosol. xylan 1,4-beta-xylosidase (EC 3.2.1.37), no gene assigned.
- ATP + CoA + Fatty acid (Iso-C16:1) -> PPi + AMP + Iso-C16:1 CoA in the cytosol. fatty-acid--CoA ligase (Iso-C16:1) (EC 6.2.1.3), no gene assigned.
- ATP + CoA + Fatty acid (Anteiso-C17:1) -> PPi + AMP + Anteiso-C17:1 CoA in the cytosol. fatty-acid--CoA ligase (anteiso-C17:1) (EC 6.2.1.3), no gene assigned.
- ATP + CoA + Fatty acid (Iso-C17:1) -> PPi + AMP + Iso-C17:1 CoA in the cytosol. fatty-acid--CoA ligase (Iso-C17:1) (EC 6.2.1.3), no gene assigned.
- H2O + CMP + H+ -> NH3 + UMP in the cytosol. dCMP deaminase (CMP) (EC 3.5.4.12), no gene assigned.
- NAD + GTP -> NADP + GDP in the cytosol. NAD kinase (GTP) (EC 2.7.1.23), no gene assigned.
- NAD + dGTP -> NADP + dGDP in the cytosol. NAD kinase (dGTP) (EC 2.7.1.23), no gene assigned.
- NAD + TTP -> NADP + dTDP in the cytosol. NAD kinase (dTTP) (EC 2.7.1.23), no gene assigned.
- H2O + ATP + Cbl <-> Phosphate + PPi + Calomide in the cytosol. cob(I)alamin adenosyltransferase (EC 2.5.1.17), no gene assigned.
- H2O + Phosphatidylglycerophosphate -> Phosphate + H+ + Phospatidylglycerol (Ecoli) in the cytosol. Phosphatidylglycerol phosphate phosphatase (Ecoli) (EC 3.1.3.27), no gene assigned.
- 45 CDPglycerol + N-Acetyl-beta-D-mannosaminyl-1,4-N-acetyl-D- glucosaminyldiphosphoundecaprenol -> 45 CMP + Prenol-45n teichoic acid in the cytosol. CDP-glycerol:poly(glycerophosphate) glycerophosphotransferase (EC 2.7.8.12), no gene assigned.
- 45 UDP-glucose + Prenol-45n teichoic acid -> 45 UDP + Prenol-45n teichoic acid-glucose substituted in the cytosol. Poly(glycerol-phosphate) alpha-glucosyltransferase (EC 2.4.1.52), no gene assigned.
- CO2 + Diisoheptadecanoylphosphatidylethanolamine -> 2 H+ + Diisoheptadecanoylphosphatidylserine in the cytosol. isoheptadecanoyl-phosphatidylserine decarboxylase (EC 4.1.1.65), no gene assigned.
- CO2 + Dianteisoheptadecanoylphosphatidylethanolamine -> 2 H+ + Dianteisoheptadecanoylphosphatidylserine in the cytosol. anteisoheptadecanoyl-phosphatidylserine decarboxylase (EC 4.1.1.65), no gene assigned.
- CO2 + Diisotetradecanoylphosphatidylethanolamine -> 2 H+ + Diisotetradecanoylphosphatidylserine in the cytosol. isotetradecanoyl-phosphatidylserine decarboxylase (EC 4.1.1.65), no gene assigned.
- CO2 + Diisopentadecanoylphosphatidylethanolamine -> 2 H+ + Diisopentadecanoylphosphatidylserine in the cytosol. isopentadecanoyl-phosphatidylserine decarboxylase (EC 4.1.1.65), no gene assigned.
- CO2 + Dianteisopentadecanoylphosphatidylethanolamine -> 2 H+ + Dianteisopentadecanoylphosphatidylserine in the cytosol. anteisopentadecanoyl-phosphatidylserine decarboxylase (EC 4.1.1.65), no gene assigned.
- CO2 + Diisohexadecanoylphosphatidylethanolamine -> 2 H+ + Diisohexadecanoylphosphatidylserine in the cytosol. isohexadecanoyl-phosphatidylserine decarboxylase (EC 4.1.1.65), no gene assigned.
- 24 CDPglycerol + Diglucosyl-1,2 dipalmitoylglycerol -> 24 CMP + Palmitoyllipoteichoic acid (n=24), linked, unsubstituted in the cytosol. palmitoyl-lipoteichoic acid synthesis (n=24), linked, unsubstituted (EC 2.7.8.12), no gene assigned.
- 24 UDP-glucose + Palmitoyllipoteichoic acid (n=24), linked, unsubstituted -> 24 UDP + Palmitoyllipoteichoic acid (n=24), linked, glucose substituted in the cytosol. palmitoyl-lipoteichoic acid synthesis (n=24), linked, glucose substituted (EC 2.4.1.52), no gene assigned.
- 24 CDPglycerol + Diglucosyl-1,2 dimyristoylglycerol -> 24 CMP + Myristoyllipoteichoic acid (n=24), linked, unsubstituted in the cytosol. myristoyl-lipoteichoic acid synthesis (n=24), linked, unsubstituted (EC 2.7.8.12), no gene assigned.
- 24 UDP-glucose + Myristoyllipoteichoic acid (n=24), linked, unsubstituted -> 24 UDP + Myristoyllipoteichoic acid (n=24), linked, glucose substituted in the cytosol. myristoyl-lipoteichoic acid synthesis (n=24), linked, glucose substituted (EC 2.4.1.52), no gene assigned.
- 24 CDPglycerol + Diglucosyl-1,2 distearoylglycerol -> 24 CMP + Stearoyllipoteichoic acid (n=24), linked, unsubstituted in the cytosol. stearoyl-lipoteichoic acid synthesis (n=24), linked, unsubstituted (EC 2.7.8.12), no gene assigned.
- 24 UDP-glucose + Stearoyllipoteichoic acid (n=24), linked, unsubstituted -> 24 UDP + Stearoyllipoteichoic acid (n=24), linked, glucose substituted in the cytosol. stearoyl-lipoteichoic acid synthesis (n=24), linked, glucose substituted (EC 2.4.1.52), no gene assigned.
- 24 CDPglycerol + Diglucosyl-1,2 diisoheptadecanoylglycerol -> 24 CMP + Isoheptadecanoyllipoteichoic acid (n=24), linked, unsubstituted in the cytosol. isoheptadecanoyl-lipoteichoic acid synthesis (n=24), linked, unsubstituted (EC 2.7.8.12), no gene assigned.
- 24 UDP-glucose + Isoheptadecanoyllipoteichoic acid (n=24), linked, unsubstituted -> 24 UDP + Isoheptadecanoyllipoteichoic acid (n=24), linked, glucose substituted in the cytosol. isoheptadecanoyl-lipoteichoic acid synthesis (n=24), linked, glucose substituted (EC 2.4.1.52), no gene assigned.
- 24 CDPglycerol + Diglucosyl-1,2 dianteisoheptadecanoylglycerol -> 24 CMP + Anteisoheptadecanoyllipoteichoic acid (n=24), linked, unsubstituted in the cytosol. anteisoheptadecanoyl-lipoteichoic acid synthesis (n=24), linked, unsubstituted (EC 2.7.8.12), no gene assigned.
- 24 UDP-glucose + Anteisoheptadecanoyllipoteichoic acid (n=24), linked, unsubstituted -> 24 UDP + Anteisoheptadecanoyllipoteichoic acid (n=24), linked, glucose substituted in the cytosol. anteisoheptadecanoyl-lipoteichoic acid synthesis (n=24), linked, glucose substituted (EC 2.4.1.52), no gene assigned.
- 24 CDPglycerol + Diglucosyl-1,2 diisotetradecanoylglycerol -> 24 CMP + Isotetradecanoyllipoteichoic acid (n=24), linked, unsubstituted in the cytosol. isotetradecanoyl-lipoteichoic acid synthesis (n=24), linked, unsubstituted (EC 2.7.8.12), no gene assigned.
- 24 UDP-glucose + Isotetradecanoyllipoteichoic acid (n=24), linked, unsubstituted -> 24 UDP + Isotetradecanoyllipoteichoic acid (n=24), linked, glucose substituted in the cytosol. isotetradecanoyl-lipoteichoic acid synthesis (n=24), linked, glucose substituted (EC 2.4.1.52), no gene assigned.
- 24 CDPglycerol + Diglucosyl-1,2 diisopentadecanoylglycerol -> 24 CMP + Isopentadecanoyllipoteichoic acid (n=24), linked, unsubstituted in the cytosol. isopentadecanoyl-lipoteichoic acid synthesis (n=24), linked, unsubstituted (EC 2.7.8.12), no gene assigned.
- 24 UDP-glucose + Isopentadecanoyllipoteichoic acid (n=24), linked, unsubstituted -> 24 UDP + Isopentadecanoyllipoteichoic acid (n=24), linked, glucose substituted in the cytosol. isopentadecanoyl-lipoteichoic acid synthesis (n=24), linked, glucose substituted (EC 2.4.1.52), no gene assigned.
- 24 CDPglycerol + Diglucosyl-1,2 dianteisopentadecanoylglycerol -> 24 CMP + Anteisopentadecanoyllipoteichoic acid (n=24), linked, unsubstituted in the cytosol. anteisopentadecanoyl-lipoteichoic acid synthesis (n=24), linked, unsubstituted (EC 2.7.8.12), no gene assigned.
- 24 UDP-glucose + Anteisopentadecanoyllipoteichoic acid (n=24), linked, unsubstituted -> 24 UDP + Anteisopentadecanoyllipoteichoic acid (n=24), linked, glucose substituted in the cytosol. anteisopentadecanoyl-lipoteichoic acid synthesis (n=24), linked, glucose substituted (EC 2.4.1.52), no gene assigned.
- 24 CDPglycerol + Diglucosyl-1,2 diisohexadecanoylglycerol -> 24 CMP + Isohexadecanoyllipoteichoic acid (n=24), linked, unsubstituted in the cytosol. isohexadecanoyl-lipoteichoic acid synthesis (n=24), linked, unsubstituted (EC 2.7.8.12), no gene assigned.
- 24 UDP-glucose + Isohexadecanoyllipoteichoic acid (n=24), linked, unsubstituted -> 24 UDP + Isohexadecanoyllipoteichoic acid (n=24), linked, glucose substituted in the cytosol. isohexadecanoyl-lipoteichoic acid synthesis (n=24), linked, glucose substituted (EC 2.4.1.52), no gene assigned.
- ATP + CoA + H+ + fa1 -> PPi + AMP + Iso-C14:0 CoA in the cytosol. fatty-acid--CoA ligase (Iso-C14:0) (EC 6.2.1.3), no gene assigned.
- ATP + CoA + H+ + fa4 -> PPi + AMP + Anteiso-C15:0 CoA in the cytosol. fatty-acid--CoA ligase (anteiso-C15:0) (EC 6.2.1.3), no gene assigned.
- ATP + CoA + H+ + fa3 -> PPi + AMP + Iso-C15:0 CoA in the cytosol. fatty-acid--CoA ligase (Iso-C15:0) (EC 6.2.1.3), no gene assigned.
- ATP + CoA + H+ + fa6 -> PPi + AMP + Iso-C16:0 CoA in the cytosol. fatty-acid--CoA ligase (Iso-C16:0) (EC 6.2.1.3), no gene assigned.
- ATP + CoA + H+ + fa12 -> PPi + AMP + Anteiso-C17:0 CoA in the cytosol. fatty-acid--CoA ligase (anteiso-C17:0) (EC 6.2.1.3), no gene assigned.
- ATP + CoA + H+ + fa11 -> PPi + AMP + Iso-C17:0 CoA in the cytosol. fatty-acid--CoA ligase (Iso-C17:0) (EC 6.2.1.3), no gene assigned.
- S-Adenosyl-L-methionine + tRNA uridine -> S-Adenosyl-homocysteine + H+ + tRNA containing thymine in the cytosol. S-Adenosyl-L-methionine:tRNA (uracil-5-)-methyltransferase (EC 2.1.1.35), no gene assigned.
- S-Adenosyl-L-methionine + tRNA guanine -> S-Adenosyl-homocysteine + H+ + tRNA containing N1-methylguanine in the cytosol. S-Adenosyl-L-methionine:tRNA (guanine-N1-)-methyltransferase (EC 2.1.1.31), no gene assigned.
- S-Adenosyl-L-methionine + tRNA guanine -> S-Adenosyl-homocysteine + tRNA containing N7-methylguanine in the cytosol. S-Adenosyl-L-methionine:tRNA (guanine-N7-)-methyltransferase (EC 2.1.1.33), no gene assigned.
- H2O + Penicillin G -> H+ + Benzylpenicilloic acid in the cytosol. rxn11599 (EC 3.5.2.6), no gene assigned.
- S-Adenosyl-L-methionine + tRNA UpsiC -> S-Adenosyl-homocysteine + H+ + tRNA TpsiC in the cytosol. S-Adenosyl-L-methionine:tRNA (uracil-5-)-methyltransferase (EC 2.1.1.35), no gene assigned.
- Fe2+ + Protoporphyrin <-> Heme + 2 H+ in the cytosol. ferrochelatase, no gene assigned.
- PPi + AICAR <-> PRPP + C04051 in the cytosol. adenine phosphoribosyltransferase (EC 2.4.2.7), no gene assigned.
- H2O + Crotonyl-CoA <-> 3-Hydroxybutyryl-CoA in the cytosol. 3-Hydroxybutyryl-CoA-hydratase, no gene assigned.
- NAD + 3-Hydroxybutyryl-CoA <-> NADH + H+ + Acetoacetyl-CoA in the cytosol. 3-Hydroxybutyryl-CoA-reductase, no gene assigned.
- NADP + H+ + ferrodoxin (reduced form 4:2) <-> NADPH + ferrodoxin (oxidized form 4:2) in the cytosol. ferredoxin-NADP reductase (EC 1.18.1.2), no gene assigned.
- L-Proline + Ubiquinone-8 -> H+ + 1-Pyrroline-5-carboxylate + Ubiquinol-8 in the cytosol. proline oxidase (EC 1.5.1.2), no gene assigned.
- 4-Aminobutanal + 1,3-Propanediamine + FADH2 -> H2O + FAD + Spermidine in the cytosol. Spermidine dehydrogenase, no gene assigned.
- 2 Undecaprenyl-diphospho-N-acetylmuramoyl--N-acetylglucosamine-L-ala-D-glu-meso-2-6-diaminopimeloyl-D-ala-D-ala -> 2 H+ + 2 Bactoprenyl diphosphate + two linked disacharide pentapeptide murein units (uncrosslinked, middle of chain) in the cytosol. Peptidoglycan subunit synthesis, no gene assigned.
- ATP + tRNA uridine + C15812 <-> PPi + AMP + C15811 + tRNA containing s2U in the cytosol. [enzyme]-S-sulfanylcysteine:tRNA-uridine sulfurtransferase(ATP-hydrolysing) (EC 2.8.1.4), no gene assigned.
- NADPH + H+ + 2-Keto-D-gluconic acid -> NADP + GLCN in the cytosol. D-gluconate:NADP+ 2-oxidoreductase (EC 1.1.1.215), no gene assigned.
- ATP + Protein tyrosine -> ADP + Protein tyrosine phosphate in the cytosol. ATP:[protein]-L-tyrosine O-phosphotransferase (receptor-type) (EC 2.7.10.1, 2.7.10.2, 2.7.12.1, 2.7.12.2), no gene assigned.
- H2O + Protein tyrosine phosphate -> Phosphate + H+ + Protein tyrosine in the cytosol. Protein-tyrosine-phosphate phosphohydrolase (EC 3.1.3.48), no gene assigned.
- NADH + H+ + Aldose -> NAD + Alditol in the cytosol. Alditol:NAD+ 1-oxidoreductase (EC 1.1.1.21), no gene assigned.
- NADP + Alditol <-> NADPH + H+ + Aldose in the cytosol. Alditol:NADP+ 1-oxidoreductase (EC 1.1.1.21), no gene assigned.